Lactobacillus pasteurii DSM 23907 = CRBIP 24.76 (Tjmoutinho/Lactobacillus), a genome-scale metabolic model of Lactobacillus pasteurii DSM 23907 = CRBIP 24.76: subsystems with one or two reactions
The model file names no subsystems; reactions are grouped by the subsystem or pathway that their identifiers have in BiGG, VMH, KEGG or MetaCyc, so a group may be only a fragment of its pathway.

Methane metabolism
- ATP + D-fructose-6-phosphate <-> ADP + H+ + D-fructose-1,6-bisphosphate in the cytosol. ATP:D-fructose-6-phosphate 1-phosphotransferase (EC 2.7.1.11), encoded by 1423790_._3_._peg_._331 or (1423790_._3_._peg_._827 or 1423790_._3_._peg_._828).
- D-fructose-1,6-bisphosphate <-> Glycerone-phosphate + Glyceraldehyde3-phosphate in the cytosol. D-fructose-1,6-bisphosphate D-glyceraldehyde-3-phosphate-lyase (glycerone-phosphate-forming) (EC 4.1.2.13), encoded by 1423790_._3_._peg_._15.

superpathway of (Kdo)2-lipid A biosynthesis
- D-Arabinose5-phosphate <-> D-Ribulose5-phosphate in the cytosol. D-arabinose-5-phosphate aldose-ketose-isomerase (EC 5.3.1.13), encoded by 1423790_._3_._peg_._1558.

(aminomethyl)phosphonate degradation
- H2O + PPi -> 2 Phosphate + H+ in the cytosol. diphosphate phosphohydrolase (EC 3.6.1.1), encoded by 1423790_._3_._peg_._280.

Vitamin B6 metabolism
- H2O + NAD + D-Erythrose4-phosphate -> NADH + 2 H+ + 4-Phosphoerythronate in the cytosol. D-erythrose 4-phosphate:NAD+ oxidoreductase (EC 1.2.1.72), encoded by 1423790_._3_._peg_._493.
- L-Glutamine + Glyceraldehyde3-phosphate + D-Ribulose5-phosphate -> 3 H2O + Phosphate + Pyridoxal phosphate + L-Glutamate + H+ in the cytosol. Pyridoxal 5-phosphate synthase, no gene assigned.

beta-Alanine metabolism
- H2O + N-Acetyl-beta-alanine <-> Acetate + beta-Alanine in the cytosol. N-Acetyl-beta-alanine amidohydrolase (EC 3.5.1.21), encoded by 1423790_._3_._peg_._1543 or 1423790_._3_._peg_._1740.

Phosphonate and phosphinate metabolism
- CTP + Ciliatine <-> PPi + H+ + CMPciliatine in the cytosol. CTP:ethanolamine-phosphate cytidylyltransferase (EC 2.7.7.14), encoded by 1423790_._3_._peg_._44.

Taurine and hypotaurine metabolism
- ATP + Acetate <-> ADP + Acetylphosphate in the cytosol. ATP:acetate phosphotransferase (EC 2.7.2.1, 2.7.2.15), encoded by 1423790_._3_._peg_._453.
- Phosphate + Acetyl-CoA <-> CoA + Acetylphosphate in the cytosol. acetyl-CoA:phosphate acetyltransferase (EC 2.3.1.8), encoded by 1423790_._3_._peg_._486.

2-deoxy-D-glucose 6-phosphate degradation
- NAD + 2-Deoxy-D-gluconate <-> NADH + H+ + 3-Dehydro-2-deoxy-D-gluconate in the cytosol. 2-deoxy-D-gluconate 3-dehydrogenase (EC 1.1.1.125), encoded by 1423790_._3_._peg_._1557.

pyruvate fermentation to opines
- H2O + NAD + beta-Alanopine <-> NADH + Pyruvate + H+ + beta-Alanine in the cytosol. N-(D-1-carboxyethyl)-beta-alanine:NAD+ oxidoreductase (beta-alanine-forming) (EC 1.5.1.26), encoded by 1423790_._3_._peg_._1597 or 1423790_._3_._peg_._180.

Phenylalanine metabolism
- NAD + CoA + Acetaldehyde <-> NADH + Acetyl-CoA + H+ in the cytosol. acetaldehyde:NAD+ oxidoreductase (CoA-acetylating) (EC 1.2.1.10), encoded by 1423790_._3_._peg_._792.

Fatty Acid Degradation
- 2 Acetyl-CoA <-> CoA + Acetoacetyl-CoA in the cytosol. Acetyl-CoA:acetyl-CoA C-acetyltransferase (EC 2.3.1.9), encoded by 1423790_._3_._peg_._561 or 1423790_._3_._peg_._561.
- NAD + 1-Alcohol <-> NADH + H+ + RCHO in the cytosol. primary_alcohol:NAD+ oxidoreductase (EC 1.1.1.1, 1.1.1.71), encoded by 1423790_._3_._peg_._1822 or 1423790_._3_._peg_._792.

poly(ribitol phosphate) wall teichoic acid biosynthesis I (B. subtilis)
- UDP-N-acetyl-D-mannosamine + Undecaprenyl diphospho N-acetyl-glucosamine <-> UDP + N-Acetyl-beta-D-mannosaminyl-1,4-N-acetyl-D- glucosaminyldiphosphoundecaprenol in the cytosol. UDP-N-acetyl-D-mannosamine:N-acetyl-beta-D-glucosaminyldiphosphoundecaprenol beta-1,4-N-acetylmannosaminyltransferase (EC 2.4.1.187), encoded by 1423790_._3_._peg_._760.

Steroid biosynthesis
- S-Adenosyl-L-methionine + Cycloartenol <-> S-Adenosyl-homocysteine + H+ + 24-Methylenecycloartanol in the cytosol. rxn07312 (EC 2.1.1.41), encoded by 1423790_._3_._peg_._179.
- S-Adenosyl-L-methionine + Zymosterol <-> S-Adenosyl-homocysteine + H+ + Fecosterol in the cytosol. S-Adenosyl-L-methionine:zymosterol C-methyltransferase (EC 2.1.1.41), encoded by 1423790_._3_._peg_._179.

fructan biosynthesis
- 2 Sucrose <-> D-Glucose + 1F-beta-D-Fructosylsucrose in the cytosol. sucrose:sucrose 1'-beta-D-fructosyltransferase (EC 2.4.1.99), encoded by 1423790_._3_._peg_._758.

glycerol degradation I
- Glycerol [cytosol] <-> Glycerol [extracellular]. glycerol transport in/out via diffusion reversible, encoded by 1423790_._3_._peg_._933.

citrate lyase activation
- ATP + Dephospho-CoA <-> Adenine + 2'-(5''-triphosphoribosyl)-3'-dephospho-CoA in the cytosol. ATP:3'-dephospho-CoA 5-triphosphoribosyltransferase (EC 2.4.2.52, 2.7.8.25), encoded by 1423790_._3_._peg_._435.

Citrate cycle (TCA cycle)
- NAD + L-Malate <-> NADH + Oxaloacetate + H+ in the cytosol. (S)-malate:NAD+ oxidoreductase (EC 1.1.1.299, 1.1.1.37), encoded by 1423790_._3_._peg_._189 or 1423790_._3_._peg_._189.
- L-Malate <-> H2O + Fumarate in the cytosol. (S)-malate hydro-lyase (fumarate-forming) (EC 4.2.1.2), encoded by 1423790_._3_._peg_._184.

Clavulanic acid biosynthesis
- L-Arginine + Glyceraldehyde3-phosphate <-> Phosphate + H+ + L-N2-(2-Carboxyethyl)arginine in the cytosol. rxn03762 (EC 2.5.1.66), encoded by 1423790_._3_._peg_._1142.

Histidine metabolism
- H2O + Anserine <-> beta-Alanine + 1-Methylhistidine in the cytosol. beta-Alanyl-N(pai)-methyl-L-histidine hydrolase (EC 3.4.13.20, 3.4.13.5), encoded by 1423790_._3_._peg_._1292.
- L-Glutamate + 5-Formiminotetrahydrofolate <-> Tetrahydrofolate + N-Formimino-L-glutamate in the cytosol. 5-Formiminotetrahydrofolate:L-glutamate N-formiminotransferase (EC 2.1.2.5), encoded by 1423790_._3_._peg_._95.

Synthesis and degradation of ketone bodies
- H2O + Acetyl-CoA + Acetoacetyl-CoA -> CoA + H+ + HMG-CoA in the cytosol. acetyl-CoA:acetoacetyl-CoA C-acetyltransferase (thioester-hydrolysing, carboxymethyl-forming) (EC 2.3.3.10, 4.1.3.5), encoded by 1423790_._3_._peg_._559.

Ether lipid metabolism
- CMP + 2 H+ + Plasmenylethanolamine <-> CDPethanolamine + 1-Alkenyl-2-acylglycerol in the cytosol. rxn07261 (EC 2.7.8.1), encoded by 1423790_._3_._peg_._400.
- CDPethanolamine + 1-Alkyl-2-acylglycerol <-> CMP + 2 H+ + 1-Alkyl-2-acylglycerophosphoethanolamine in the cytosol. CDPethanolamine:1-alkyl-2-acylglycerol ethanolaminephosphotransferase (EC 2.7.8.1), encoded by 1423790_._3_._peg_._400.

Lipoic acid metabolism
- ATP + Lipoate <-> PPi + Lipoyl-AMP in the cytosol. ATP:lipoate adenylyltransferase (EC 2.7.7.63), encoded by 1423790_._3_._peg_._654.

Lysine degradation
- 2-Oxo-6-aminocaproate -> H2O + H+ + delta1-Piperideine-2-carboxylate in the cytosol. 6-Amino-2-oxohexanoate cyclation, no gene assigned.
- H2O + NADP + Lysopine <-> NADPH + Pyruvate + L-Lysine + H+ in the cytosol. N2-(D-1-carboxylethyl)-L-lysine:NADP+ oxidoreductase (L-lysine-forming) (EC 1.5.1.16), encoded by 1423790_._3_._peg_._1463.

Butanoate metabolism
- ACTN <-> (S)-Acetoin in the cytosol. (R)-Acetoin racemase (EC 5.1.2.4), encoded by 1423790_._3_._peg_._100.

Streptomycin biosynthesis
- ATP + Streptomycin <-> ADP + Streptomycin 6-phosphate in the cytosol. ATP:streptomycin 6-phosphotransferase (EC 2.7.1.72), encoded by 1423790_._3_._peg_._827 or 1423790_._3_._peg_._828.

rubber biosynthesis
- Isopentenyldiphosphate + Farnesyldiphosphate -> PPi + H+ + trans,trans,cis-Geranylgeranyl diphosphate in the cytosol. Farnesyl diphosphate:Isopentenyl diphosphate farnesyl cistransferase (EC 2.5.1.-), encoded by 1423790_._3_._peg_._140.

Nitrogen metabolism
- H2O + NADP + Nitrite <-> NADPH + H+ + Nitrate in the cytosol. nitrite:NADP+ oxidoreductase (EC 1.7.1.2, 1.7.1.3), encoded by 1423790_._3_._peg_._880.

sophoraflavanone G biosynthesis
- DMAPP + Leachianone G <-> PPi + H+ + Sophoraflavanone G in the cytosol. dimethylallyl-diphosphate:leachianone-G 2''-dimethylallyltransferase (EC 2.5.1.71), encoded by 1423790_._3_._peg_._66.

Naphthalene degradation
- NAD + (2-Naphthyl)methanol <-> NADH + H+ + 2-Naphthaldehyde in the cytosol. (2-naphthyl)methanol:NAD+ oxidoreductase (EC 1.1.1.1), encoded by 1423790_._3_._peg_._1822 or 1423790_._3_._peg_._792.
- NAD + 1-Naphthalenemethanol <-> NADH + H+ + 1-Naphthaldehyde in the cytosol. 1-hydroxymethylnaphthalene:NAD+ oxidoreductase (EC 1.1.1.1), encoded by 1423790_._3_._peg_._1822 or 1423790_._3_._peg_._792.

heterolactic fermentation
- NAD + 6-Phospho-D-gluconate <-> NADH + CO2 + D-Ribulose5-phosphate in the cytosol. rxn11040 (EC 1.1.1.343, 1.1.1.44), encoded by 1423790_._3_._peg_._1677 or 1423790_._3_._peg_._502.

ATP biosynthesis
- ADP [cytosol] + Phosphate [cytosol] + 4 H+ [extracellular] <-> H2O [cytosol] + ATP [cytosol] + 3 H+ [cytosol]. F(1)-ATPase (EC 3.6.3.14, 7.1.2.2), encoded by 1423790_._3_._peg_._427 and 1423790_._3_._peg_._428 and 1423790_._3_._peg_._429 and 1423790_._3_._peg_._430 and 1423790_._3_._peg_._431.

D-Alanine metabolism
- L-Alanine <-> D-Alanine in the cytosol. alanine racemase (EC 5.1.1.1), encoded by 1423790_._3_._peg_._1157 or 1423790_._3_._peg_._1373.
- ATP + 2 D-Alanine -> ADP + Phosphate + H+ + Ala-Ala in the cytosol. D-AlanineD-Alanine ligase (ADP-forming) (EC 6.3.2.4), no gene assigned.

Lipopolysaccharide biosynthesis
- CTP + KDO -> PPi + H+ + CMP-KDO in the cytosol. CTP:3-deoxy-D-manno-octulosonate cytidylyltransferase (EC 2.7.7.38), encoded by 1423790_._3_._peg_._141.

superpathway of methylglyoxal degradation
- D-Lactate + Ubiquinone-8 -> Pyruvate + Ubiquinol-8 in the cytosol. D-lactate dehydrogenase (EC 1.1.-.-, 1.1.2.4, 1.1.5.-), encoded by 1423790_._3_._peg_._1008 or 1423790_._3_._peg_._1717 or 1423790_._3_._peg_._655.

aerobic respiration I (cytochrome c)
- NADH + H+ + Ubiquinone-8 -> NAD + Ubiquinol-8 in the cytosol. dihydronicotinamide adenine dinucleotide-coenzyme Q reductase (EC 1.6.5.2, 1.6.5.3, 1.6.5.9), encoded by 1423790_._3_._peg_._1046 or 1423790_._3_._peg_._1396.

dibenzothiophene desulfurization
- H2O + 2'-Hydroxybiphenyl-2-sulfinate <-> Sulfite + 2-Biphenylol in the cytosol. 2'-hydroxybiphenyl-2-sulfinate sulfohydrolase (EC 3.13.1.3), encoded by 1423790_._3_._peg_._1324.

lactose degradation II
- H2O + 3-Ketolactose <-> beta-D-Glucose + 3-Keto-beta-D-galactose in the cytosol. 3-Ketolactose galactohydrolase (EC 3.2.1.23), encoded by 1423790_._3_._peg_._1588.

Carotenoid biosynthesis
- Violaxanthin <-> Neoxanthin in the cytosol. violaxanthin-neoxanthin isomerase (epoxide-opening) (EC 5.3.99.9), encoded by 1423790_._3_._peg_._1222 or 1423790_._3_._peg_._817.
- 9'-cis-Neoxanthin <-> 9-cis-Violaxanthin in the cytosol. violaxanthin-neoxanthin isomerase (epoxide-opening) (EC 5.3.99.9), encoded by 1423790_._3_._peg_._1222 or 1423790_._3_._peg_._817.

Cyanoamino acid metabolism
- (Z)-Phenylacetaldehyde oxime <-> H2O + Benzyl cyanide in the cytosol. (Z)-phenylacetaldehyde-oxime hydro-lyase (EC 4.99.1.7), encoded by 1423790_._3_._peg_._1157.

ophiobolin F biosynthesis
- Isopentenyldiphosphate + Geranylgeranyl diphosphate -> PPi + H+ + pendp in the cytosol. geranylgeranyl-diphosphate:isopentenyl-diphosphate transtransferase (EC 2.5.1.81), encoded by 1423790_._3_._peg_._960.

Metabolism of xenobiotics by cytochrome P450
- NADH + H+ + Chloral hydrate <-> H2O + NAD + Trichloroethanol in the cytosol. Trichloroethanol:NAD+ oxidoreductase (EC 1.1.1.1), encoded by 1423790_._3_._peg_._1822 or 1423790_._3_._peg_._792.

Glycerolipid metabolism
- ATP + Glycerol <-> ADP + H+ + Glycerol-3-phosphate in the cytosol. ATP:glycerol 3-phosphotransferase (EC 2.7.1.30), encoded by 1423790_._3_._peg_._1321.
- NAD + Glycerol <-> NADH + H+ + D-Glyceraldehyde in the cytosol. Glycerol:NAD+ oxidoreductase (EC 1.1.1.-, 1.1.1.1, 1.1.1.21), encoded by 1423790_._3_._peg_._1822 or 1423790_._3_._peg_._792.

Ascorbate and aldarate metabolism
- Phosphate + H+ + GDP-L-galactose <-> GDP + L-Galactose 1-phosphate in the cytosol. rxn07493 (EC 2.7.7.-, 2.7.7.69), encoded by 1423790_._3_._peg_._302.

Glycosphingolipid biosynthesis - ganglio series
- CMP-N-acetylneuraminate + GM3 <-> CMP + H+ + GD3 in the cytosol. CMP-N-acetylneuraminate:alpha-N-acetylneuraminyl-2,3-beta-D-galactoside alpha-2,8-N-acetylneuraminyltransferase (EC 2.4.99.8), encoded by 1423790_._3_._peg_._89.
- H2O + GM1 <-> Galactose + GM2 in the cytosol. D-Galactosyl-N-acetyl-D-galactosaminyl-(N-acetylneuraminyl)-D- galactosyl-D-glucosylceramide galactohydrolase (EC 3.2.1.23), encoded by 1423790_._3_._peg_._1588.

Benzoate degradation
- H+ + 4-Carboxymuconolactone -> CO2 + 3-oxoadipate-enol-lactone in the cytosol. 4-Carboxymuconolactone carboxy-lyase (EC 4.1.1.44), encoded by 1423790_._3_._peg_._791.
- H2O + NAD + CO2 + Quinol -> NADH + O2 + 2 H+ + 4-Hydroxybenzoate in the cytosol. 4-hydroxybenzoate,NADH:oxygen oxidoreductase (1-hydroxylating, decarboxylating) (EC 1.14.13.64), no gene assigned.

vicianin bioactivation
- Mandelonitrile + Vicianose <-> H2O + (R)-Vicianin in the cytosol. rxn02604 (EC 3.2.1.119), encoded by 1423790_._3_._peg_._1637.

Drug metabolism - other enzymes
- H2O + H+ + 5'-Deoxy-5-fluorocytidine <-> NH3 + Doxifluridine in the cytosol. 5'-deoxy-5-fluorocytidine aminohydrolase (EC 3.5.4.5), encoded by 1423790_._3_._peg_._86.

C5-Branched dibasic acid metabolism
- CO2 + 2-Oxobutyrate <-> H+ + Methyloxaloacetate in the cytosol. methyloxaloacetate carboxy-lyase (2-oxobutanoate-forming) (EC 4.1.1.3), encoded by 1423790_._3_._peg_._251.

Tyrosine metabolism
- O2 + 2 p-hydroxyphenylpyruvate <-> 2 CO2 + 2 4-Hydroxyphenylacetate in the cytosol. 4-Hydroxyphenylpyruvate:oxygen oxidoreductase (decarboxylating) (EC 1.2.3.13), encoded by 1423790_._3_._peg_._1678.
- NAD + 3,4-Dihydroxyphenylethyleneglycol <-> NADH + H+ + 3,4-Dihydroxymandelaldehyde in the cytosol. 3,4-Dihydroxyphenylethyleneglycol:NAD+ oxidoreductase (EC 1.1.1.1), encoded by 1423790_._3_._peg_._1822 or 1423790_._3_._peg_._792.

sedoheptulose bisphosphate bypass
- ATP + Sedoheptulose7-phosphate <-> ADP + H+ + Sedoheptulose 1,7-bisphosphate in the cytosol. ATP:Sedoheptulose 7-phosphate 1-phosphotransferase (EC 2.7.1.11), encoded by 1423790_._3_._peg_._331 or (1423790_._3_._peg_._827 or 1423790_._3_._peg_._828).

pentose phosphate pathway (oxidative branch) I
- NADP + D-glucose-6-phosphate <-> NADPH + H+ + 6-phospho-D-glucono-1-5-lactone in the cytosol. D-glucose-6-phosphate:NADP+ 1-oxidoreductase (EC 1.1.1.363, 1.1.1.49), encoded by 1423790_._3_._peg_._1274.

superpathway of pentose and pentitol degradation
- D-Arabinonate <-> H2O + 2-Dehydro-3-deoxy-D-xylonate in the cytosol. D-Arabinonate hydro-lyase (EC 4.2.1.5), encoded by 1423790_._3_._peg_._538.

L-isoleucine degradation I
- NAD + CoA + 3MOP -> NADH + CO2 + 2-Methylbutyryl-CoA in the cytosol. (S)-3-methyl-2-oxopentanoate:NAD+ 2-oxidoreductase (CoA-methylbutanoylating) (EC 1.2.1.-, 1.2.1.25), no gene assigned.

enterobacterial common antigen biosynthesis
- UDP-N-acetylglucosamine + Undecaprenylphosphate -> UMP + Undecaprenyl diphospho N-acetyl-glucosamine in the cytosol. UDP-N-acetyl-D-glucosamine:undecaprenyl-phosphate N-acetyl-D-glucosamine phosphotransferase (EC 2.7.8.33), no gene assigned.

Fatty acid biosynthesis
- CoA + CO2 + Acetoacetyl-ACP -> Acetyl-CoA + Malonyl-acyl-carrierprotein- in the cytosol. FabH (EC 2.3.1.180), no gene assigned.

heptadecane biosynthesis
- ATP + ocdca + ACP -> PPi + AMP + 2 H+ + Octadecanoyl-ACP in the cytosol. stearate-[acyl-carrier-protein] ligase (EC 6.2.1.20), no gene assigned.

L-leucine degradation I
- NAD + CoA + 4MOP -> NADH + CO2 + Isovaleryl-CoA in the cytosol. 4-methyl-2-oxopentanoate:NAD+ oxidoreductase (CoA-mehtylpropanoylating) (EC 1.2.1.25), no gene assigned.